Nucleotides in Cupriavidus necator H16
Subsystem of iCN1361 (SBRCNottingham/CnecatorGSM), a genome-scale metabolic model of Cupriavidus necator H16. It holds 12 reactions and 13 genes.
The model file names no subsystems; reactions are grouped by the subsystem or pathway that their identifiers have in BiGG, VMH, KEGG or MetaCyc, so a group may be only a fragment of its pathway.

1. CDPKIN-RXN (R_CDPKIN_RXN), EC 2.7.4.6
   ATP + CDP <-> ADP + CTP  (cytosol)
   Genes: ndk [H16_A2368]
   Rhea 25238; KEGG R00570

2. DUDPKIN-RXN (R_DUDPKIN_RXN), EC 2.7.4.6
   ATP + dUDP <-> ADP + dUTP  (cytosol)
   Genes: ndk [H16_A2368]
   Rhea 28583; KEGG R02331

3. GDPKIN-RXN (R_GDPKIN_RXN), EC 2.7.4.6
   ATP + GDP -> ADP + GTP  (cytosol)
   Genes: ndk [H16_A2368]
   Rhea 27687; KEGG R00330

4. GUANYL-KIN-RXN (R_GUANYL_KIN_RXN), EC 2.7.4.8
   ATP + GMP <-> ADP + GDP  (cytosol)
   Genes: gmk [H16_A0953]
   Rhea 20780; KEGG R00332

5. RXN0-384 (R_RXN0_384)
   dATP + H2O -> dAMP + diphosphate + H+  (cytosol)
   Genes: h16_A0455 [H16_A0455]
   Rhea 28335

6. ADDALT-RXN (R_ADDALT_RXN), EC 3.5.4.4
   2'-deoxyadenosine + H+ + H2O <-> ammonium + 2'-deoxyinosine  (cytosol)
   Genes: h16_A2722 [H16_A2722] or add [H16_A1014] or h16_B0048 [H16_B0048]
   Rhea 28190; KEGG R02556

7. SULFATE-ADENYLYLTRANS-RXN (R_SULFATE_ADENYLYLTRANS_RXN), EC 2.7.7.4
   ATP + H+ + sulfate <-> adenosine 5'-phosphosulfate + diphosphate  (cytosol)
   Genes: (cysN1 [H16_A2995] and cysD [H16_A2996]) or (cysN2 [H16_B0626] and cysH2 [H16_B0627])
   Rhea 18136; KEGG R00529

8. RXN-12002 (R_RXN_12002), EC 2.7.4.22
   ATP + UMP <-> ADP + UDP  (cytosol)
   Genes: h16_A2053 [H16_A2053] or cmk [H16_A0797]
   Rhea 24401; KEGG R00158

9. RXN-14025 (R_RXN_14025), EC 3.1.3.5
   UMP + H2O <-> phosphate + uridine  (cytosol)
   Genes: h16_A3563 [H16_A3563]
   Rhea 29360; KEGG R00963

10. RXN-14074 (R_RXN_14074), EC 2.7.4.4
   ADP + GDP -> AMP + GTP  (cytosol)
   Genes: ndk [H16_A2368]
   Rhea 29864

11. RXN-14228 (R_RXN_14228), EC 2.7.4.6
   ATP + dIDP -> ADP + dITP  (cytosol)
   Genes: ndk [H16_A2368]
   Rhea 30942; KEGG R03530

12. RXN-7913 (R_RXN_7913), EC 2.7.4.25
   ATP + dCMP <-> ADP + dCDP  (cytosol)
   Genes: cmk [H16_A0797]
   Rhea 25095; KEGG R01665

Genes: h16_A2722, add, h16_B0048, ndk, gmk, h16_A0455, h16_A2053, cmk, h16_A3563, cysN1, cysD, cysN2, cysH2